exchange in an organism or community that the file does not name
Subsystem of Model Exported from COBRA Toolbox (emilpaulitz/PCM), a genome-scale metabolic model of an organism or community that the file does not name. It holds 21 reactions.

- ⇌ alpha-Ketoglutarate, 2-Oxoglutarate [cytosol] + 5 constraint for import of oxaloacetate wrt carbon balance [chloroplast]. C00026[c]_EX, no gene assigned.
- ⇌ Pyruvate [cytosol] + 3 constraint for import of oxaloacetate wrt carbon balance [chloroplast]. C00022[c]_EX, no gene assigned.
Boundary reactions, cytosol, both ways: Adenosine 5-triphosphate; Adenosine 5-diphosphate; Orthophosphate; Glucose; Oxaloacetate; Phosphoenolpyruvate; Dihydroxyacetone phosphate; Glyceraldehyde 3-phosphate; Malate; Glycolate; 3-Phosphoglycerate; D-Ribulose 5-phosphate; Maltose; D-Xylulose 5-phosphate; D-glycerate; D-Erythrose 4-phosphate; gamma-L-Glutamyl-L-cysteine; 5,6,7,8-Tetrahydrofolate; Ammonia.